One subsystem of reference_database_800 (csiro/PLUM), a genome-scale metabolic model of Pseudomonas aeruginosa PAO1: 4 reactions and 2 genes.
The model file names no subsystems; reactions are grouped by the subsystem or pathway that their identifiers have in BiGG, VMH, KEGG or MetaCyc, so a group may be only a fragment of its pathway.

1. homoserine O-succinyltransferase, EC 2.3.1.46
   Succinyl-CoA + L-Homoserine -> O-Succinyl-L-homoserine + CoA  (cytosol)
   Genes: metX [PA0390]

2. O-succinylhomoserine lyase (L-cysteine), EC 2.5.1.48
   L-Cysteine + O-Succinyl-L-homoserine -> L-Cystathionine + H+ + Succinate  (cytosol)
   Genes: PA0400

3. cystathionine g-lyase, EC 4.4.1.1
   L-Cystathionine + H2O -> 2-Oxobutanoate + L-Cysteine + Ammonium  (cytosol)
   Genes: PA0400

4. MS_1
   5 Methyltetrahydropteroyltri L glutamate C25H36N8O12 + H+ + L-Homocysteine -> Tetrahydropteroyltri L glutamate C24H34N8O12 + L-Methionine  (cytosol)

Genes: PA0400, metX

Subsystem: Methionine Metabolism